One subsystem of AGORA2 Salmonella enterica subsp enterica serovar Typhimurium str STm8, a genome-scale metabolic model of Salmonella enterica subsp enterica serovar Typhimurium str STm8, version 2.01: 20 reactions and 30 genes.

- D-Erythrose 4-phosphate + H2O + Phosphoenolpyruvate -> 2-Dehydro-3-deoxy-D-arabino-heptonate 7-phosphate + phosphate in the cytosol. 3-deoxy-D-arabino-heptulosonate 7-phosphate synthetase (EC 4.1.2.15), encoded by (B576_RS50325 or B576_RS41460 or B576_RS39630) and unknown genes.
- 2-Dehydro-3-deoxy-D-arabino-heptonate 7-phosphate -> 3-Dehydroquinate + phosphate in the cytosol. 3-dehydroquinate synthase (EC 4.2.3.4), encoded by B576_RS38850 or WP_000439828.1.
- 3-Dehydroquinate -> 3-Dehydroshikimate + H2O in the cytosol. 3-dehydroquinate dehydratase, irreversible (EC 4.2.1.10), encoded by B576_RS50380.
- 3-Dehydroshikimate + H+ + NADPH <-> NADP+ + Shikimate in the cytosol. shikimate dehydrogenase (EC 1.1.1.25), encoded by B576_RS41725 or B576_RS50385 or WP_000166709.1 or B576_RS37055 or WP_000451193.1 or WP_000383490.1.
- NAD+ + Shikimate <-> 3-Dehydroshikimate + H+ + NADH in the cytosol. shikimate:NAD+ 3-oxidoreductase, encoded by WP_000383490.1.
- ATP + Shikimate -> ADP + H+ + Shikimate 5-phosphate in the cytosol. shikimate kinase (EC 2.7.1.71), encoded by 1218148.3.3575_1.peg or 1218148.3.436_3.peg.
- Phosphoenolpyruvate + Shikimate 5-phosphate <-> 5-O-(1-Carboxyvinyl)-3-phosphoshikimate + phosphate in the cytosol. 3-phosphoshikimate 1-carboxyvinyltransferase (EC 2.5.1.19), encoded by 1218148.3.1002_6.peg.
- 5-O-(1-Carboxyvinyl)-3-phosphoshikimate -> chorismate + phosphate in the cytosol. chorismate synthase (EC 4.2.3.5), encoded by 1218148.3.2533.peg.
- chorismate -> Prephenate in the cytosol. chorismate mutase (EC 5.4.99.5), encoded by 1218148.3.4882_10_13.peg or 1218148.3.4884_10_23.peg.
- L-Arogenate + 2-Oxoglutarate <-> L-glutamate + Prephenate in the cytosol. L-arogenate aminotransferase, encoded by WP_000581214.1 or B576_RS32660.
- 2-Oxoglutarate + L-phenylalanine <-> L-glutamate + keto-phenylpyruvate in the cytosol. Phenylalanine Transaminase (EC 2.6.1.1, 2.6.1.42, 2.6.1.5, 2.6.1.57, 2.6.1.58, 2.6.1.9), encoded by 1218148.3.1022_21.peg or 1218148.3.2219_20.peg or 1218148.3.4369_16.peg.
- L-Arogenate + Oxaloacetate <-> L-aspartate + Prephenate in the cytosol. L-arogenate:2-oxoglutarate aminotransferase (EC 2.6.1.57), encoded by 1218148.3.1022_21.peg or 1218148.3.2219_20.peg or 1218148.3.4369_16.peg.
- H+ + Prephenate -> CO2 + H2O + keto-phenylpyruvate in the cytosol. prephenate dehydratase (EC 4.2.1.51), encoded by 1218148.3.4882_10_13.peg.
- NADP+ + Quinate <-> 3-Dehydroquinate + H+ + NADPH in the cytosol. L-quinate:NADP+ 3-oxidoreductase, encoded by WP_000383490.1.
- NAD+ + Quinate <-> 3-Dehydroquinate + H+ + NADH in the cytosol. Quinate:NAD+ 5-oxidoreductase, encoded by WP_000383490.1.
- H2O + 2-Hydroxy-6-oxonona-2,4-diene-1,9-dioate -> H+ + 2-Oxopent-4-enoate + Succinate in the cytosol. 2-hydroxy-6-ketonona-2,4-dienedioic acid hydrolase (EC 3.7.1.-), encoded by B576_RS43080 or WP_001098914.1.
- H2O + 2-hydroxy-6-ketononatrienedioate -> Fumarate + H+ + 2-Oxopent-4-enoate in the cytosol. 2-hydroxy-6-ketononotrienedioate hydrolase (EC 3.7.1.14), encoded by WP_001098914.1 or B576_RS43080.
- H+ + L-phenylalanine -> CO2 + 2-phenylethanamine in the cytosol. L-Phenylalanine Carboxy-Lyase (EC 4.1.1.28, 4.1.1.53), encoded by WP_001005548.1 or B576_RS45295.
- H2O + O2 + 2-phenylethanamine -> Hydrogen peroxide + Ammonium + phenylacetaldehyde in the cytosol. Phenethylamine Oxidase (EC 1.4.3.21, 1.4.3.4, 1.4.3.6), encoded by WP_001094307.1.
- L-phenylalanine <-> trans-Cinnamate + Ammonium in the cytosol. L-Phenylalanine ammonia-lyase, encoded by B576_RS42510 or WP_001095227.1.

Genes: 1218148.3.4882_10_13.peg, 1218148.3.4884_10_23.peg, 1218148.3.2533.peg, B576_RS50325, B576_RS41460, B576_RS39630, B576_RS38850, WP_000439828.1, B576_RS50380, B576_RS43080, WP_001098914.1, WP_000581214.1, B576_RS32660, 1218148.3.1022_21.peg, 1218148.3.2219_20.peg, 1218148.3.4369_16.peg, WP_001094307.1, WP_001005548.1, B576_RS45295, 1218148.3.1002_6.peg, B576_RS42510, WP_001095227.1, WP_000383490.1, B576_RS41725, B576_RS50385, WP_000166709.1, B576_RS37055, WP_000451193.1, 1218148.3.3575_1.peg, 1218148.3.436_3.peg

Subsystem: Phenylalanine metabolism